# Virion - Bacteriophage lambda - Pseudomonas aeruginosa PA1R
KEGG pathway paer03258
Organism: Pseudomonas aeruginosa PA1R (Prokaryotes > Bacteria > other Gammaproteobacteria > Pseudomonas)
Genes are placed on KEGG's reference pathway by orthology. The organism may not use every step.
Class: Genetic Information Processing > Information processing in viruses

## Genes
  PA1R_gp4143: Phage minor tail protein [K26973]
  PA1R_gp4144: Phage minor tail protein [K26974]
  PA1R_gp4145: Phage tail assembly protein [K26975]
  PA1R_gp4146: Phage tail assembly protein I [K26976]
  PA1R_gp4147: Phage tail fiber protein [K26977]
